Transport in Negativicoccus succinicivorans
Subsystem of 620903.0 (lanl/friendlyNets), a genome-scale metabolic model of Negativicoccus succinicivorans. It holds 85 reactions and 56 genes.
The model file names no subsystems; reactions are grouped by the subsystem or pathway that their identifiers have in BiGG, VMH, KEGG or MetaCyc, so a group may be only a fragment of its pathway.

1. L-methionine R-oxide transport via ABC system (rxn05614_c0)
   L-methionine R-oxide [extracellular space] + H2O [cytosol] + ATP [cytosol] => L-methionine R-oxide [cytosol] + ADP [cytosol] + Phosphate [cytosol] + H+ [cytosol]
   Genes: MBB6478309.1 and (MBB6478310.1 or MBB6477439.1)

2. Lead (Pb+2) ABC transporter (rxn10344_c0)
   Pb [cytosol] + H2O [cytosol] + ATP [cytosol] => Pb [extracellular space] + ADP [cytosol] + Phosphate [cytosol] + H+ [cytosol]
   Genes: MBB6476984.1 or MBB6478177.1 or MBB6477856.1

3. phosphate ABC transporter permease protein (rxn11268_c0)
   PPi [cytosol] + H+ [cytosol] => PPi [extracellular space] + H+ [extracellular space]
   Genes: MBB6478329.1

4. Transport of putrescine, extracellular (rxn05687_c0)
   Putrescine [extracellular space] + H+ [extracellular space] => H+ [cytosol] + Putrescine [cytosol]
   Genes: MBB6477476.1 or MBB6478152.1 or MBB6477482.1

5. putrescine/ornithine antiporter (periplasm) (rxn09214_c0)
   Ornithine [cytosol] + Putrescine [extracellular space] <=> Ornithine [extracellular space] + Putrescine [cytosol]
   Genes: MBB6477476.1 or MBB6478152.1 or MBB6477482.1

6. Na+/Proline-L symporter (rxn05221_c0)
   L-Proline [extracellular space] + Na+ [extracellular space] <=> L-Proline [cytosol] + Na+ [cytosol]
   Genes: MBB6477622.1

7. Cadmium-translocating P-type ATPase (rxn05516_c0), EC 3.6.3.3, 3.6.3.46, 3.A.3.-.-
   Cd2+ [cytosol] + H2O [cytosol] + ATP [cytosol] => Cd2+ [extracellular space] + ADP [cytosol] + Phosphate [cytosol] + H+ [cytosol]
   Genes: MBB6476984.1 or MBB6478177.1 or MBB6477856.1

8. Cob(1)alamin transport via ABC system (periplasm) (rxn08192_c0), EC 3.6.3.33
   Cbl [extracellular space] + H2O [cytosol] + ATP [cytosol] => Cbl [cytosol] + ADP [cytosol] + Phosphate [cytosol] + H+ [cytosol]
   Genes: MBB6477268.1 or MBB6477333.1

9. Na+/glutamate symport (rxn05298_c0)
   L-Glutamate [extracellular space] + Na+ [extracellular space] <=> L-Glutamate [cytosol] + Na+ [cytosol]
   Genes: MBB6477878.1

10. GLUt2 (rxn05297_c0)
   L-Glutamate [extracellular space] + H+ [extracellular space] <=> L-Glutamate [cytosol] + H+ [cytosol]
   Genes: MBB6477878.1

11. nonpolar-amino-acid-transporting ATPase (rxn05161_c0), EC 3.6.3.22
   L-Leucine [extracellular space] + H2O [cytosol] + ATP [cytosol] => L-Leucine [cytosol] + ADP [cytosol] + Phosphate [cytosol] + H+ [cytosol]
   Genes: MBB6477804.1 or MBB6477805.1 or MBB6477807.1 or MBB6477801.1 or MBB6477803.1 or MBB6477802.1

12. hexanesulfonate transport via ABC system (rxn05585_c0)
   hexanesulfonate [extracellular space] + H2O [cytosol] + ATP [cytosol] => hexanesulfonate [cytosol] + ADP [cytosol] + Phosphate [cytosol] + H+ [cytosol]
   Genes: MBB6477792.1 and MBB6477791.1

13. potassium irreversible transport via proton symporter (rxn05595_c0), EC 2.A.37.-.-
   K+ [extracellular space] + H+ [extracellular space] <=> K+ [cytosol] + H+ [cytosol]
   Genes: MBB6477149.1 or MBB6477148.1

14. phosphate-transporting ATPase (rxn05145_c0), EC 3.6.3.27, 3.A.1.7.-, 7.3.2.1
   Phosphate [extracellular space] + H2O [cytosol] + ATP [cytosol] => ADP [cytosol] + 2 Phosphate [cytosol] + H+ [cytosol]
   Genes: MBB6477946.1 or MBB6477945.1 or MBB6477944.1 or MBB6477947.1

15. nonpolar-amino-acid-transporting ATPase (rxn05219_c0), EC 3.6.3.22
   L-Methionine [extracellular space] + H2O [cytosol] + ATP [cytosol] => L-Methionine [cytosol] + ADP [cytosol] + Phosphate [cytosol] + H+ [cytosol]
   Genes: MBB6478308.1 or MBB6477381.1 or (MBB6478309.1 and (MBB6478310.1 or MBB6477439.1))

16. cytochrome oxidase bo3 (ubiquinol-8: 2.5 protons) (rxn10113_c0)
   0.5 O2 [cytosol] + Ubiquinol-8 [cytosol] + 2.5 H+ [cytosol] => Ubiquinone-8 [cytosol] + H2O [cytosol] + 2.5 H+ [extracellular space]
   Genes: MBB6477931.1

17. zinc transport via ABC system (rxn05150_c0), EC 3.A.1.15.-, 7.2.2.s
   Zn2+ [extracellular space] + H2O [cytosol] + ATP [cytosol] => Zn2+ [cytosol] + ADP [cytosol] + Phosphate [cytosol] + H+ [cytosol]
   Genes: MBB6477440.1 or MBB6478126.1

18. ethanesulfonate transport via ABC system (rxn05552_c0)
   ethanesulfonate [extracellular space] + H2O [cytosol] + ATP [cytosol] => ethanesulfonate [cytosol] + ADP [cytosol] + Phosphate [cytosol] + H+ [cytosol]
   Genes: MBB6477792.1 and MBB6477791.1

19. ATP phosphohydrolase (taurine-importing) (rxn05172_c0), EC 3.6.3.36, 3.A.1.17.-
   Taurine [extracellular space] + H2O [cytosol] + ATP [cytosol] => Taurine [cytosol] + ADP [cytosol] + Phosphate [cytosol] + H+ [cytosol]
   Genes: MBB6477792.1 and MBB6477791.1

20. D-methionine transport via ABC system (rxn05183_c0), EC 7.4.2.j
   D-Methionine [extracellular space] + H2O [cytosol] + ATP [cytosol] => D-Methionine [cytosol] + ADP [cytosol] + Phosphate [cytosol] + H+ [cytosol]
   Genes: MBB6478309.1 and (MBB6478310.1 or MBB6477439.1)

21. Aspartate-H+ symport (rxn05217_c0)
   L-Aspartate [extracellular space] + H+ [extracellular space] <=> L-Aspartate [cytosol] + H+ [cytosol]
   Genes: MBB6477878.1

22. Xanthine ion-coupled transport (rxn05202_c0), EC 2.A.40.-.-
   XAN [extracellular space] + H+ [extracellular space] <=> XAN [cytosol] + H+ [cytosol]
   Genes: MBB6478334.1

23. riboflavin transport in via proton symport (rxn05645_c0)
   Riboflavin [extracellular space] + H+ [extracellular space] <=> H+ [cytosol] + Riboflavin [cytosol]
   Genes: MBB6477721.1

24. glycine transport in via sodium symport (periplasm) (rxn08661_c0)
   Glycine [extracellular space] + Na+ [extracellular space] <=> Glycine [cytosol] + Na+ [cytosol]
   Genes: MBB6477355.1 or MBB6477357.1

25. iron (II) transport via diffusion (extracellular to periplasm) (rxn08475_c0)
   Fe2+ [cytosol] <=> Fe2+ [extracellular space]
   Genes: MBB6478182.1 or MBB6478097.1

26. Isethionate transport via ABC system (rxn05594_c0)
   Isethionate [extracellular space] + H2O [cytosol] + ATP [cytosol] => Isethionate [cytosol] + ADP [cytosol] + Phosphate [cytosol] + H+ [cytosol]
   Genes: MBB6477792.1 and MBB6477791.1

27. butanesulfonate transport via ABC system (rxn05512_c0)
   butanesulfonate [extracellular space] + H2O [cytosol] + ATP [cytosol] => butanesulfonate [cytosol] + ADP [cytosol] + Phosphate [cytosol] + H+ [cytosol]
   Genes: MBB6477792.1 and MBB6477791.1

28. L-lysine transport in via proton symport (periplasm) (rxn08854_c0)
   L-Lysine [extracellular space] + H+ [extracellular space] <=> L-Lysine [cytosol] + H+ [cytosol]
   Genes: MBB6477828.1

29. Inorganic phosphate transporter (rxn05312_c0), EC 2.A.20.-.-
   Phosphate [cytosol] + H+ [cytosol] => Phosphate [extracellular space] + H+ [extracellular space]
   Genes: MBB6478329.1

30. Proton sodium antiport (rxn05209_c0)
   H+ [cytosol] + Na+ [extracellular space] <=> H+ [extracellular space] + Na+ [cytosol]
   Genes: MBB6478317.1

31. cobalt (Co+2) transport via diffusion (extracellular to periplasm) (rxn08241_c0)
   Co2+ [cytosol] <=> Co2+ [extracellular space]
   Genes: MBB6477851.1

32. L-methionine S-oxide transport via ABC system (rxn05613_c0)
   L-Methionine S-oxide [extracellular space] + H2O [cytosol] + ATP [cytosol] => ADP [cytosol] + Phosphate [cytosol] + H+ [cytosol] + L-Methionine S-oxide [cytosol]
   Genes: MBB6478309.1 and (MBB6478310.1 or MBB6477439.1)

33. Mercury (Hg+2) ABC transporter (periplasm) (rxn08715_c0)
   Hg2+ [cytosol] + H2O [cytosol] + ATP [cytosol] => Hg2+ [extracellular space] + ADP [cytosol] + Phosphate [cytosol] + H+ [cytosol]
   Genes: MBB6476984.1 or MBB6478177.1 or MBB6477856.1

34. cysteate transport via ABC system (rxn05599_c0)
   L-Cysteate [extracellular space] + H2O [cytosol] + ATP [cytosol] => L-Cysteate [cytosol] + ADP [cytosol] + Phosphate [cytosol] + H+ [cytosol]
   Genes: MBB6477792.1 and MBB6477791.1

35. MOPS transport via ABC system (rxn05620_c0)
   MOPS [extracellular space] + H2O [cytosol] + ATP [cytosol] => MOPS [cytosol] + ADP [cytosol] + Phosphate [cytosol] + H+ [cytosol]
   Genes: MBB6477792.1 and MBB6477791.1

36. monosaccharide-transporting ATPase (rxn05160_c0), EC 3.6.3.17
   D-Ribose [extracellular space] + H2O [cytosol] + ATP [cytosol] => ADP [cytosol] + Phosphate [cytosol] + H+ [cytosol] + D-Ribose [cytosol]
   Genes: MBB6478160.1 or MBB6478163.1 or MBB6478161.1 or MBB6478162.1

37. sulfoacetate transport via ABC system (rxn05656_c0)
   Sulfoacetate [extracellular space] + H2O [cytosol] + ATP [cytosol] => Sulfoacetate [cytosol] + ADP [cytosol] + Phosphate [cytosol] + H+ [cytosol]
   Genes: MBB6477792.1 and MBB6477791.1

38. nonpolar-amino-acid-transporting ATPase (rxn05179_c0), EC 3.6.3.22
   L-Isoleucine [extracellular space] + H2O [cytosol] + ATP [cytosol] => L-Isoleucine [cytosol] + ADP [cytosol] + Phosphate [cytosol] + H+ [cytosol]
   Genes: MBB6477802.1 or MBB6477804.1 or MBB6477805.1 or MBB6477807.1 or MBB6477801.1 or MBB6477803.1

39. Biotin ABC transporter (rxn05223_c0)
   BIOT [extracellular space] + H2O [cytosol] + ATP [cytosol] => ADP [cytosol] + Phosphate [cytosol] + H+ [cytosol] + BIOT [cytosol]
   Genes: MBB6478338.1

40. ABC-type manganese permease complex (rxn05149_c0), EC 3.6.3.35, 3.A.1.15.-, 7.2.2.c
   Mn2+ [extracellular space] + H2O [cytosol] + ATP [cytosol] => Mn2+ [cytosol] + ADP [cytosol] + Phosphate [cytosol] + H+ [cytosol]
   Genes: MBB6478021.1 and MBB6478023.1 and MBB6478020.1 and MBB6478022.1

41. Vitamin ABC transport (rxn05187_c0)
   Vitamin B12 [extracellular space] + H2O [cytosol] + ATP [cytosol] => Vitamin B12 [cytosol] + ADP [cytosol] + Phosphate [cytosol] + H+ [cytosol]
   Genes: MBB6477268.1

42. methanesulfonate transport via ABC system (rxn05621_c0)
   methanesulfonate [extracellular space] + H2O [cytosol] + ATP [cytosol] => methanesulfonate [cytosol] + ADP [cytosol] + Phosphate [cytosol] + H+ [cytosol]
   Genes: MBB6477792.1 and MBB6477791.1

43. Uracil permease (rxn05197_c0), EC 2.A.40.-.-
   Uracil [extracellular space] + H+ [extracellular space] <=> H+ [cytosol] + Uracil [cytosol]
   Genes: MBB6477771.1 or MBB6477771.1

44. ATP phosphohydrolase (polar-amino-acid-importing) (rxn05155_c0), EC 3.6.3.21, 7.4.2.1
   L-Glutamine [extracellular space] + H2O [cytosol] + ATP [cytosol] => ADP [cytosol] + Phosphate [cytosol] + L-Glutamine [cytosol] + H+ [cytosol]
   Genes: MBB6477122.1

45. nonpolar-amino-acid-transporting ATPase (rxn05168_c0), EC 3.6.3.22
   L-Valine [extracellular space] + H2O [cytosol] + ATP [cytosol] => L-Valine [cytosol] + ADP [cytosol] + Phosphate [cytosol] + H+ [cytosol]
   Genes: MBB6477802.1 or MBB6477804.1 or MBB6477805.1 or MBB6477807.1 or MBB6477801.1 or MBB6477803.1

46. Potassium uptake (rxn05206_c0), EC 1.A.1.-.-
   K+ [extracellular space] <=> K+ [cytosol]
   Genes: MBB6477871.1

47. Adenosylcobalamin transport via ABC system (periplasm) (rxn08070_c0), EC 3.6.3.33
   Calomide [extracellular space] + H2O [cytosol] + ATP [cytosol] => ADP [cytosol] + Phosphate [cytosol] + H+ [cytosol] + Calomide [cytosol]
   Genes: MBB6477268.1

48. Chloride/proton antiport (rxn08233_c0)
   2 Cl- [extracellular space] + H+ [cytosol] <=> 2 Cl- [cytosol] + H+ [extracellular space]
   Genes: MBB6477673.1

49. H2Ot5 (rxn05319_c0)
   H2O [cytosol] => H2O [extracellular space]

50. ATP phosphohydrolase (ferric-ion-transporting) (rxn05195_c0), EC 3.6.3.30, 7.2.2.e
   fe3 [extracellular space] + H2O [cytosol] + ATP [cytosol] => fe3 [cytosol] + ADP [cytosol] + Phosphate [cytosol] + H+ [cytosol]

51. O2 transport via diffusion (rxn05468_c0)
   O2 [extracellular space] <=> O2 [cytosol]

52. CO2 transporter via diffusion (rxn05467_c0)
   CO2 [extracellular space] <=> CO2 [cytosol]

53. 4-Hydroxybenzoate transport via proton symport (rxn12549_c0)
   H+ [extracellular space] + 4-Hydroxybenzoate [extracellular space] => 4-Hydroxybenzoate [cytosol] + H+ [cytosol]

54. CoA transporter (rxn10832_c0)
   CoA [extracellular space] => CoA [cytosol]

55. Glycogen transport via proton symport (rxn12627_c0)
   H+ [extracellular space] + Glycogen [extracellular space] => Glycogen [cytosol] + H+ [cytosol]

56. calcium transport in/out via proton antiporter (rxn05514_c0), EC 2.A.19.-.-
   Ca2+ [extracellular space] + H+ [cytosol] => Ca2+ [cytosol] + H+ [extracellular space]

57. GTP transport via diffusion (extracellular to periplasm) (rxn08680_c0)
   GTP [extracellular space] => GTP [cytosol]

58. Trimetaphosphate transport in via proton symport (rxn05722_c0)
   H+ [extracellular space] + Thiamine phosphate [extracellular space] => H+ [cytosol] + Thiamine phosphate [cytosol]

59. Transport of 7,8-diaminononanoate, extracellular (rxn09689_c0)
   7-8-Diaminononanoate [cytosol] + H+ [cytosol] => H+ [extracellular space] + 7-8-Diaminononanoate [extracellular space]

60. S-adenosylmethionine permease SAM3 (rxn09696_c0)
   S-Adenosyl-L-methionine [extracellular space] + H+ [extracellular space] => S-Adenosyl-L-methionine [cytosol] + H+ [cytosol]

61. Dinucleoside transport (dGTP) (rxn12648_c0)
   dGTP [extracellular space] => dGTP [cytosol]

62. NADH dehydrogenase (demethylmenaquinone-8 & 2.8 protons) (rxn10124_c0), EC 1.6.5.3
   NAD [cytosol] + 2.8 H+ [extracellular space] + 2-Demethylmenaquinol 8 [cytosol] => NADH [cytosol] + 3.8 H+ [cytosol] + 2-Demethylmenaquinone 8 [cytosol]

63. Heme transport via ABC system (rxn05148_c0)
   H2O [cytosol] + ATP [cytosol] + Heme [extracellular space] => ADP [cytosol] + Phosphate [cytosol] + Heme [cytosol] + H+ [cytosol]

64. chorismate transport in/out via proton symport (rxn05519_c0)
   H+ [extracellular space] + Chorismate [extracellular space] => Chorismate [cytosol] + H+ [cytosol]

65. L-tryptophan transport in via proton symport (rxn05663_c0), EC 2.A.3.1.-
   L-Tryptophan [extracellular space] + H+ [extracellular space] => L-Tryptophan [cytosol] + H+ [cytosol]

66. NADP transporter (rxn13360_c0)
   NADP [extracellular space] => NADP [cytosol]

67. Transport of 8-amino-7-oxononanoate, extracellular (rxn09701_c0)
   H+ [extracellular space] + 8-Amino-7-oxononanoate [extracellular space] => H+ [cytosol] + 8-Amino-7-oxononanoate [cytosol]

68. Dinucleoside transport (dATP) (rxn12647_c0)
   dATP [extracellular space] => dATP [cytosol]

69. trehalose transport via PEP:Pyr PTS (rxn02005_c0)
   Trehalose 6-phosphate [cytosol] + Pyruvate [cytosol] => Phosphoenolpyruvate [cytosol] + TRHL [extracellular space]

70. TYRt6 (rxn05301_c0), EC 2.A.3.1.-
   H+ [extracellular space] + L-Tyrosine [extracellular space] => H+ [cytosol] + L-Tyrosine [cytosol]

71. M-diaminopimelic acid ABC transport (periplasm) (rxn08304_c0), EC 7.4.2.-
   H2O [cytosol] + ATP [cytosol] + meso-2,6-Diaminopimelate [extracellular space] => ADP [cytosol] + Phosphate [cytosol] + H+ [cytosol] + meso-2,6-Diaminopimelate [cytosol]

72. folate transport via proton simport (rxn05255_c0)
   H+ [extracellular space] + Folate [extracellular space] => H+ [cytosol] + Folate [cytosol]

73. oligopeptide-transporting ATPase (rxn05543_c0), EC 3.6.3.23, 3.A.1.5.-
   H2O [cytosol] + ATP [cytosol] + Ala-His [extracellular space] => ADP [cytosol] + Phosphate [cytosol] + H+ [cytosol] + Ala-His [cytosol]

74. PHEt6 (rxn05306_c0), EC 2.A.3.1.-
   L-Phenylalanine [extracellular space] + H+ [extracellular space] => L-Phenylalanine [cytosol] + H+ [cytosol]

75. 1,2 diacylglycerol transport via flipping (periplasm to cytoplasm, n-C18:0) (rxn07917_c0)
   1,2-Diacyl-sn-glycerol dioctadecanoyl [extracellular space] => 1,2-Diacyl-sn-glycerol dioctadecanoyl [cytosol]

76. Reduced glutathione via ABC system (periplasm) (rxn08676_c0), EC 7.4.2.i
   H2O [cytosol] + ATP [cytosol] + GSH [extracellular space] => ADP [cytosol] + Phosphate [cytosol] + GSH [cytosol] + H+ [cytosol]

77. D-alanyl-D-alanine (DalaDala) transport via ABC system (periplasm) (rxn08098_c0), EC 3.6.3.23
   H2O [cytosol] + ATP [cytosol] + Ala-Ala [extracellular space] => ADP [cytosol] + Phosphate [cytosol] + H+ [cytosol] + Ala-Ala [cytosol]

78. TRANS-RXNBWI-115525 (rxn29260_c0)
   H+ [cytosol] + fe3 [extracellular space] => H+ [extracellular space] + fe3 [cytosol]

79. Copper transport via ABC system (rxn10481_c0)
   Cu2+ [extracellular space] + H2O [cytosol] + ATP [cytosol] => Cu2+ [cytosol] + ADP [cytosol] + Phosphate [cytosol] + H+ [cytosol]
   Genes: MBB6476984.1 or MBB6477493.1 or MBB6478177.1 or MBB6477856.1

80. Copper-transporting ATPase (rxn05528_c0), EC 3.6.3.-, 3.6.3.4, 3.A.3.-.-
   H2O [cytosol] + ATP [cytosol] + Cu2+ [cytosol] => ADP [cytosol] + Phosphate [cytosol] + Cu2+ [extracellular space] + H+ [cytosol]
   Genes: MBB6476984.1 or MBB6477493.1 or MBB6478177.1 or MBB6477856.1

81. magnesium transport in/out via permease (no H+) (rxn05616_c0), EC 1.A.35.-.-
   Mg [cytosol] <=> Mg [extracellular space]
   Genes: MBB6477851.1

82. Mg2+-importing ATPase (rxn08924_c0), EC 3.6.3.2, 7.2.2.m
   H2O [cytosol] + ATP [cytosol] + Mg [extracellular space] => ADP [cytosol] + Phosphate [cytosol] + H+ [cytosol] + Mg [cytosol]

83. magnesium (Mg+2) transport in/out via proton antiport (periplasm) (rxn08921_c0)
   2 H+ [cytosol] + Mg [extracellular space] => 2 H+ [extracellular space] + Mg [cytosol]

84. cytochrome-aa oxidase (2 protons translocated) (rxn14424_c0)
   cytochrome-aa-red [cytosol] + 0.5 O2 [cytosol] + 4 H+ [cytosol] => cytochrome-aa-ox [cytosol] + H2O [cytosol] + 2 H+ [extracellular space]

85. cytochrome-aa reductase (menaquinol: 2 protons) (rxn14423_c0)
   Menaquinol 8 [cytosol] + cytochrome-aa-ox [cytosol] => 2 H+ [extracellular space] + Menaquinone 8 [cytosol] + cytochrome-aa-red [cytosol]

Genes: MBB6478309.1, MBB6478310.1, MBB6477439.1, MBB6476984.1, MBB6478177.1, MBB6477856.1, MBB6478329.1, MBB6477476.1, MBB6478152.1, MBB6477482.1, MBB6477622.1, MBB6477268.1, MBB6477333.1, MBB6477878.1, MBB6477493.1, MBB6477804.1, MBB6477805.1, MBB6477807.1, MBB6477801.1, MBB6477803.1, MBB6477802.1, MBB6477792.1, MBB6477791.1, MBB6477149.1, MBB6477148.1, MBB6477946.1, MBB6477945.1, MBB6477944.1, MBB6477947.1, MBB6478308.1, MBB6477381.1, MBB6477931.1, MBB6477440.1, MBB6478126.1, MBB6478334.1, MBB6477721.1, MBB6477355.1, MBB6477357.1, MBB6478182.1, MBB6478097.1, MBB6477828.1, MBB6478317.1, MBB6477851.1, MBB6478160.1, MBB6478163.1, MBB6478161.1, MBB6478162.1, MBB6478338.1, MBB6478021.1, MBB6478023.1, MBB6478020.1, MBB6478022.1, MBB6477771.1, MBB6477122.1, MBB6477871.1, MBB6477673.1